PlantCoreMetabolism v1.3.0 (cropsinsilico/tissue-specific-FBA-models): chlorophyllcycle
Organism: an organism or community that the file does not name
13 reactions and 13 genes.

1. RXN-7676:Chlorophyllide-a oxygenase (RXN_7676_p1), EC 1.13.12.14
   H+ + CHLOROPHYLLIDE-A + NADPH + OXYGEN-MOLECULE => H2O + NADP + CPD-7015  (compartment p1)
   Genes: Glyma.04G249400 or Glyma.14G150600 or Glyma.15G215900 or Glyma.13G078400 or Glyma.06G113500

2. RXN-7677:Chlorophyllide-a oxygenase (RXN_7677_p1), EC 1.13.12.14
   CPD-7015 + H+ + NADPH + OXYGEN-MOLECULE => 2 H2O + NADP + CPD-7014  (compartment p1)
   Genes: Glyma.15G215900 or Glyma.04G249400 or Glyma.14G150600 or Glyma.06G113500 or Glyma.13G078400

3. RXN-7674:NIL (RXN_7674_p1), EC 2.5.1.-
   0.2 aPHYTYL-PYROPHOSPHATE_p + CPD-7014 + 0.8 PHYTYL-PYROPHOSPHATE => CHLOROPHYLL-B + 0.65 H+ + 0.45 bPPI + 0.55 PPi  (compartment p1)

4. RXN-7678:NIL (RXN_7678_NAD_p1), EC 1.1.1.294
   CHLOROPHYLL-B + H+ + NADH => NAD + CPD-7016  (compartment p1)
   Genes: Glyma.07G085700 or Glyma.15G215900 or Glyma.09G191200

5. RXN-7679:NIL (RXN_7679_p1), EC 1.17.7.-
   2 Reduced_ferredoxins + 2 H+ + CPD-7016 => CHLOROPHYLL-A + 2 Oxidized_ferredoxins + H2O  (compartment p1)
   Genes: Glyma.20G079900 or Glyma.10G128400

6. RXN1F-66:NIL (RXN1F_66_p1), EC 2.5.1.62
   CHLOROPHYLLIDE-A + 0.2 aPHYTYL-PYROPHOSPHATE_p + 0.8 PHYTYL-PYROPHOSPHATE <=> 0.65 H+ + 0.55 PPi + 0.45 bPPI + CHLOROPHYLL-A  (compartment p1)
   Genes: Glyma.07G152300 or Glyma.16G098300 or Glyma.18G203400 or Glyma.16G098000

7. RXN-7678:NIL (RXN_7678_NADP_p1), EC 1.1.1.294
   H+ + CHLOROPHYLL-B + NADPH => NADP + CPD-7016  (compartment p1)
   Genes: Glyma.07G085700 or Glyma.15G215900 or Glyma.09G191200

8. RXN-7676:Chlorophyllide-a oxygenase (RXN_7676_p2), EC 1.13.12.14
   CHLOROPHYLLIDE-A + H+ + NADPH + OXYGEN-MOLECULE => H2O + NADP + CPD-7015  (compartment p2)
   Genes: Glyma.04G249400 or Glyma.14G150600 or Glyma.15G215900 or Glyma.13G078400 or Glyma.06G113500

9. RXN-7677:Chlorophyllide-a oxygenase (RXN_7677_p2), EC 1.13.12.14
   CPD-7015 + H+ + NADPH + OXYGEN-MOLECULE => CPD-7014 + 2 H2O + NADP  (compartment p2)
   Genes: Glyma.15G215900 or Glyma.04G249400 or Glyma.14G150600 or Glyma.06G113500 or Glyma.13G078400

10. RXN-7674:NIL (RXN_7674_p2), EC 2.5.1.-
   0.2 aPHYTYL-PYROPHOSPHATE_p + 0.8 PHYTYL-PYROPHOSPHATE + CPD-7014 => CHLOROPHYLL-B + 0.65 H+ + 0.45 bPPI + 0.55 PPi  (compartment p2)

11. RXN-7678:NIL (RXN_7678_NAD_p2), EC 1.1.1.294
   CHLOROPHYLL-B + H+ + NADH => NAD + CPD-7016  (compartment p2)
   Genes: Glyma.07G085700 or Glyma.15G215900 or Glyma.09G191200

12. RXN-7679:NIL (RXN_7679_p2), EC 1.17.7.-
   CPD-7016 + 2 Reduced_ferredoxins + 2 H+ => CHLOROPHYLL-A + 2 Oxidized_ferredoxins + H2O  (compartment p2)
   Genes: Glyma.20G079900 or Glyma.10G128400

13. RXN-7678:NIL (RXN_7678_NADP_p2), EC 1.1.1.294
   H+ + CHLOROPHYLL-B + NADPH => NADP + CPD-7016  (compartment p2)
   Genes: Glyma.07G085700 or Glyma.15G215900 or Glyma.09G191200